155615.5 (emmamglass/PATHGENN): Histidine metabolism
Organism: Fusobacterium nucleatum
8 reactions and 8 genes.
The model file names no subsystems; reactions are grouped by the subsystem or pathway that their identifiers have in BiGG, VMH, KEGG or MetaCyc, so a group may be only a fragment of its pathway.
Identifiers like fnc:HMPREF0946_00225 are KEGG genes, often of other species, which seem to stand in for this genome's matching genes.

- 5-Formiminotetrahydrofolate + L-Glutamate <-> N-Formimino-L-glutamate + Tetrahydrofolate in the cytosol. 5-Formiminotetrahydrofolate:L-glutamate N-formiminotransferase (EC 2.1.2.5), encoded by fnc:HMPREF0946_00225 or acf:AciM339_1462.
- Imidazole acetaldehyde + H2O + NAD <-> 4-Imidazoleacetate + NADH + 2 H+ in the cytosol. Imidazole acetaldehyde:NAD+ oxidoreductase (EC 1.2.1.3), encoded by fnt:HMPREF0405_01251.
- Formamide + L-Glutamate -> N-Formimino-L-glutamate + H2O in the cytosol. N-Formimino-L-glutamate formiminohydrolase (EC 3.5.3.8), encoded by fnt:HMPREF0405_01116.
- L-Histidinol + NAD <-> NADH + H+ + L-Histidinal in the cytosol. Histidinol dehydrogenase (EC 1.1.1.23), encoded by bcv:Bcav_2396.
- L-Histidinal + H2O + NAD <-> NADH + 2 H+ + L-Histidine in the cytosol. Histidinal dehydrogenase (EC 1.1.1.23), encoded by bcv:Bcav_2396.
- L-Histidine -> Urocanate + NH3 in the cytosol. L-Histidine Ammonia-Lyase (Urocanate-Forming) (EC 4.3.1.3), encoded by fnc:HMPREF0946_00274.
- 4-Imidazolone-5-propanoate <-> H2O + Urocanate in the cytosol. 4,5-Dihydro-4-oxo-5-imidazolepropanoate hydro-lyase (EC 4.2.1.49), encoded by fnc:HMPREF0946_00275.
- H2O + 4-Imidazolone-5-propanoate -> N-Formimino-L-glutamate in the cytosol. 4-imidazolone-5-propanoate amidohydrolase (EC 3.5.2.7), encoded by fnc:HMPREF0946_00224.

Genes: fnc:HMPREF0946_00225, acf:AciM339_1462, fnc:HMPREF0946_00274, fnt:HMPREF0405_01251, fnt:HMPREF0405_01116, bcv:Bcav_2396, fnc:HMPREF0946_00275, fnc:HMPREF0946_00224